One subsystem of EMBL GEMs Lactobacillus kalixensis DSM 16043, a genome-scale metabolic model of Lactobacillus kalixensis DSM 16043: 55 reactions and 43 genes.
The model file names no subsystems; reactions are grouped by the subsystem or pathway that their identifiers have in BiGG, VMH, KEGG or MetaCyc, so a group may be only a fragment of its pathway.

1. S-Propane-1,2-diol facilitated transport
   (S)-Propane-1,2-diol [extracellular space] <-> (S)-Propane-1,2-diol [cytosol]

2. Arbutin 6-phosphate glucohydrolase, EC 3.2.1.86
   Arbutin 6-phosphate + H2O -> D-Glucose 6-phosphate + Hydroquinone  (cytosol)
   Genes: WP_057799363.1

3. Phosphoglucomutase, EC 5.4.2.5
   D-Glucose 1-phosphate <-> D-Glucose 6-phosphate  (cytosol)
   Genes: WP_057797196.1 or WP_057798350.1

4. Alpha,alpha-trehalose-phosphate synthase (UDP-forming), EC 2.4.1.15
   D-Glucose 6-phosphate + UDPglucose -> H+ + Alpha,alpha'-Trehalose 6-phosphate + UDP  (cytosol)

5. Trehalose-6-phosphate hydrolase, EC 3.2.1.93
   H2O + Alpha,alpha'-Trehalose 6-phosphate -> D-Glucose 6-phosphate + D-Glucose  (cytosol)
   Genes: WP_057797080.1 or WP_057798437.1 or WP_057798901.1 or WP_057800025.1

6. Adenosine hydrolase, EC 3.2.2.8
   Adenosine + H2O -> Adenine + D-Ribose  (cytosol)
   Genes: WP_057797422.1

7. Ribokinase, EC 2.7.1.15
   ATP + D-Ribose -> ADP + H+ + Alpha-D-Ribose 5-phosphate  (cytosol)
   Genes: WP_057797424.1

8. Ribose 5-phosphate phosphatase
   H2O + Alpha-D-Ribose 5-phosphate -> Phosphate + D-Ribose  (cytosol)
   Genes: WP_057797071.1

9. N-acetyl-D-mannosamine kinase, EC 2.7.1.60
   N-Acetyl-D-mannosamine + ATP -> N-Acetyl-D-mannosamine 6-phosphate + ADP + H+  (cytosol)
   Genes: WP_057797123.1

10. N-acetylmannosamine 6-phosphate epimerase, EC 5.1.3.9
   N-Acetyl-D-mannosamine 6-phosphate <-> N-Acetyl-D-glucosamine 6-phosphate  (cytosol)

11. N-acetylglucosamine-6-phosphate deacetylase, EC 3.5.1.25
   N-Acetyl-D-glucosamine 6-phosphate + H2O -> Acetate + D-Glucosamine 6-phosphate  (cytosol)
   Genes: WP_057798687.1

12. Glucosamine-6-phosphate deaminase, EC 3.5.99.6
   D-Glucosamine 6-phosphate + H2O -> D-Fructose 6-phosphate + Ammonium  (cytosol)
   Genes: WP_057799634.1

13. D-fructose 6-phosphate phosphatase
   D-Fructose 6-phosphate + H2O -> D-Fructose + Phosphate  (cytosol)
   Genes: WP_057797071.1

14. Hexokinase (D-fructose:ATP), EC 2.7.1.4
   ATP + D-Fructose -> ADP + D-Fructose 6-phosphate + H+  (cytosol)
   Genes: WP_057799265.1

15. Mannitol-1-phosphate 5-dehydrogenase, EC 1.1.1.17
   D-Mannitol 1-phosphate + NAD+ <-> D-Fructose 6-phosphate + H+ + NADH  (cytosol)
   Genes: WP_057798356.1

16. Mannose-6-phosphate isomerase, EC 5.3.1.8
   D-Mannose 6-phosphate <-> D-Fructose 6-phosphate  (cytosol)
   Genes: WP_057797234.1

17. L-fucose isomerase, EC 5.3.1.3
   D Arabinose <-> D-Ribulose  (cytosol)
   Genes: WP_057797338.1

18. 6-phospho-beta-glucosidase
   H2O + 6pgg c -> D-Glucose 6-phosphate + D-Glucose  (cytosol)
   Genes: WP_057799363.1

19. Cytidine hydrolase, EC 3.2.2.8
   Cytidine + H2O -> Cytosine + D-Ribose  (cytosol)
   Genes: WP_057797140.1 or WP_057797422.1

20. Deoxyribokinase, EC 2.7.1.15
   ATP + Deoxyribose -> 2-Deoxy-D-ribose 5-phosphate + ADP + H+  (cytosol)
   Genes: WP_057797424.1

21. Deoxyribose-phosphate aldolase, EC 4.1.2.4
   2-Deoxy-D-ribose 5-phosphate -> Acetaldehyde + Glyceraldehyde 3-phosphate  (cytosol)

22. Tagatose-bisphosphate aldolase, EC 4.1.2.40
   D-Tagatose 1,6-biphosphate <-> Dihydroxyacetone phosphate + Glyceraldehyde 3-phosphate  (cytosol)

23. Alkaline phosphatase, EC 3.1.3.2
   Dihydroxyacetone phosphate + H2O -> Dihydroxyacetone + Phosphate  (cytosol)

24. Glycerol-3-phosphate dehydrogenase (NADP), EC 1.1.1.94
   Glycerol 3-phosphate + NADP+ <-> Dihydroxyacetone phosphate + H+ + NADPH  (cytosol)
   Genes: WP_057797125.1

25. Beta-fructofuranosidase, EC 3.2.1.26
   H2O + Sucrose 6-phosphate -> D-Fructose + D-Glucose 6-phosphate  (cytosol)
   Genes: WP_057797330.1 or WP_083478042.1

26. Fructose-1-phosphate kinase, EC 2.7.1.56
   ATP + D-Fructose 1-phosphate -> ADP + D-Fructose 1,6-bisphosphate + H+  (cytosol)
   Genes: WP_057797618.1

27. Aldose-1-epimerase, EC 5.1.3.3
   Beta D-Galactose -> D-Galactose  (periplasm)
   Genes: WP_057798759.1

28. A-galactosidase (melibiose), EC 3.2.1.22
   H2O + Melibiose -> D-Galactose + D-Glucose  (cytosol)
   Genes: WP_057797101.1 or WP_057798396.1 or WP_057799605.1

29. Galactokinase, EC 2.7.1.6
   ATP + D-Galactose <-> ADP + Alpha-D-Galactose 1-phosphate + H+  (cytosol)
   Genes: WP_057798755.1

30. Glycolate oxidase
   Glycolate + Menaquinone 8 -> Glyoxylate + Menaquinol 8  (cytosol)

31. Gluconokinase, EC 2.7.1.12
   ATP + D-Gluconate -> 6-Phospho-D-gluconate + ADP + H+  (cytosol)
   Genes: WP_057797296.1

32. Hydroxypyruvate reductase (NADH), EC 1.1.1.81
   H+ + Hydroxypyruvate + NADH -> (R)-Glycerate + NAD+  (cytosol)
   Genes: WP_057797985.1 or WP_083478007.1

33. Hydroxypyruvate reductase (NADPH), EC 1.1.1.81
   H+ + Hydroxypyruvate + NADPH -> (R)-Glycerate + NADP+  (cytosol)
   Genes: WP_083478007.1

34. Ketoinositol reductase
   Myo-Inositol + NADP+ <-> H+ + NADPH + 2-Inosose  (cytosol)
   Genes: WP_057797012.1

35. B-galactosidase, EC 3.2.1.23
   H2O + Lactose -> D-Galactose + D-Glucose  (cytosol)
   Genes: WP_057798745.1 or WP_057798751.1

36. Maltodextrin glucosidase (maltoheptaose), EC 3.2.1.20
   H2O + Maltoheptaose -> D-Glucose + Maltohexaose  (cytosol)
   Genes: WP_057797101.1 or WP_057798396.1 or WP_057798437.1 or WP_057800023.1

37. Maltodextrin glucosidase (maltohexaose), EC 3.2.1.20
   H2O + Maltohexaose -> D-Glucose + Maltopentaose  (cytosol)
   Genes: WP_057797101.1 or WP_057798396.1 or WP_057798437.1 or WP_057800023.1

38. Maltodextrin glucosidase (maltopentaose), EC 3.2.1.74
   H2O + Maltopentaose -> D-Glucose + Maltotetraose  (cytosol)
   Genes: WP_057797101.1 or WP_057798396.1 or WP_057798437.1 or WP_057800023.1

39. Maltodextrin glucosidase (maltotetraose)
   H2O + Maltotetraose -> D-Glucose + Maltotriose  (cytosol)
   Genes: WP_057797101.1 or WP_057798396.1 or WP_057798437.1 or WP_057800023.1

40. Maltodextrin glucosidase (maltotriose), EC 3.2.1.20
   H2O + Maltotriose -> D-Glucose + Maltose  (cytosol)
   Genes: WP_057797101.1 or WP_057798396.1 or WP_057798437.1 or WP_057800023.1

41. Phosphofructokinase, EC 2.7.1.56
   ATP + D-Tagatose 6-phosphate -> ADP + H+ + D-Tagatose 1,6-biphosphate  (cytosol)
   Genes: WP_057797737.1

42. Phosphomannomutase, EC 5.4.2.8
   D-Mannose 1-phosphate <-> D-Mannose 6-phosphate  (cytosol)
   Genes: WP_057798295.1

43. Mannose 6-phosphate phosphatase
   H2O + D-Mannose 6-phosphate -> D-Mannose + Phosphate  (cytosol)
   Genes: WP_057797071.1

44. Hexokinase (D-mannose:ATP), EC 2.7.1.7
   ATP + D-Mannose -> ADP + H+ + D-Mannose 6-phosphate  (cytosol)

45. Sucrose hydrolyzing enzyme, EC 3.2.1.48
   H2O + Sucrose -> D-Fructose + D-Glucose  (cytosol)
   Genes: WP_057797330.1 or WP_057798437.1

46. UDPglucose 4-epimerase, EC 5.1.3.2
   UDPglucose <-> UDPgalactose  (cytosol)
   Genes: WP_057798741.1

47. UDPglucose pyrophosphohydrolase, EC 3.6.1.9
   H2O + UDPglucose -> D-Glucose 1-phosphate + 2 H+ + UMP  (periplasm)
   Genes: WP_057797363.1

48. Uridine hydrolase, EC 3.2.2.3
   H2O + Uridine -> D-Ribose + Uracil  (cytosol)
   Genes: WP_057797140.1 or WP_057797422.1

49. Acetate-CoA ligase (ADP-forming), EC 6.2.1.13
   ATP + CoA + Propionate (n-C3:0) -> ADP + Phosphate + Propanoyl-CoA  (cytosol)

50. Phosphate acetyltransferase, EC 2.3.1.8
   Phosphate + Propanoyl-CoA -> CoA + Propanoyl phosphate  (cytosol)
   Genes: WP_057798328.1

51. Propionate kinase, EC 2.7.2.15
   ADP + Propanoyl phosphate <-> ATP + Propionate (n-C3:0)  (cytosol)
   Genes: WP_057797240.1

52. Formyl-CoA Transferase, EC 2.8.3.16
   Formyl-CoA + Oxalate <-> Formate + Oxalyl-CoA  (cytosol)
   Genes: WP_057798132.1

53. Oxalyl-CoA decarboxylase, EC 4.1.1.8
   H+ + Oxalyl-CoA -> CO2 + Formyl-CoA  (cytosol)
   Genes: WP_057798130.1

54. Glycerol-3-phosphatase, EC 3.1.3.21
   Glycerol 3-phosphate + H2O -> Glycerol + Phosphate  (cytosol)
   Genes: WP_057797071.1

55. Glycerol kinase, EC 2.7.1.30
   ATP + Glycerol -> ADP + Glycerol 3-phosphate + H+  (cytosol)
   Genes: WP_057799834.1

Subsystem: Alternate Carbon Metabolism